filtered-Reactions.tbl (DriesClose/Validation-PaRMMoSaHN): pyridoxal 5'-phosphate biosynthesis I
Organism: an organism or community that the file does not name
4 reactions and 6 genes.

1. D-erythrose 4-phosphate:NAD+ oxidoreductase, EC 1.2.1.72
   H2O + NAD + D-Erythrose4-phosphate <=> 2 H+ + NADH + 4-Phosphoerythronate  (cytosol)
   Genes: KDHFCO_02840 or KDHFCO_13210

2. 3-Phosphoserine:2-oxoglutarate aminotransferase, EC 2.6.1.52
   2-Oxoglutarate + phosphoserine <=> L-Glutamate + 3-Phosphonooxypyruvate  (cytosol)
   Genes: KDHFCO_03005

3. O-Phospho-4-hydroxy-L-threonine:2-oxoglutarate aminotransferase, EC 2.6.1.52
   2-Oxoglutarate + 4-(Phosphonooxy)-threonine <=> L-Glutamate + 2-Oxo-3-hydroxy-4-phosphobutanoate  (cytosol)
   Genes: KDHFCO_03005

4. 1-Deoxy-D-xylulose-5-phosphate pyruvate-lyase (carboxylating), EC 2.2.1.7, 4.1.3.37
   H+ + Pyruvate + Glyceraldehyde3-phosphate => CO2 + 1-deoxy-D-xylulose5-phosphate  (cytosol)
   Genes: KDHFCO_03955 or KDHFCO_05335 or KDHFCO_05340

Genes: KDHFCO_02840, KDHFCO_13210, KDHFCO_03005, KDHFCO_03955, KDHFCO_05335, KDHFCO_05340